# Pyruvate metabolism - Borreliella burgdorferi B31
KEGG pathway bbu00620
Organism: Borreliella burgdorferi B31 (Prokaryotes > Bacteria > Spirochaetota > Borreliella)
Derived from the reference map by orthology, which does not show that the pathway is active here.
Class: Metabolism > Carbohydrate metabolism

Reactions:
Acetyl phosphate <=> Acetate. ATP + Acetate <=> ADP + Acetyl phosphate (R00315, EC 2.7.2.1). Catalysed by acetate kinase: ackA (BB_0622).
Phosphoenolpyruvate => Pyruvate. ATP + Pyruvate <=> ADP + Phosphoenolpyruvate (R00200, EC 2.7.1.40). Catalysed by pyruvate kinase: pyk (BB_0348).
Acetyl phosphate => Acetate. Acetyl phosphate + H2O <=> Acetate + Orthophosphate (R00317, EC 3.6.1.7). Catalysed by acylphosphatase: BB_B01.
Acetyl-CoA => Acetoacetyl-CoA. 2 Acetyl-CoA <=> CoA + Acetoacetyl-CoA (R00238, EC 2.3.1.9). Catalysed by acetyl-CoA C-acetyltransferase: BB_0109.
Phosphoenolpyruvate => Pyruvate. Nucleoside triphosphate + Pyruvate <=> NDP + Phosphoenolpyruvate (R02320, EC 2.7.1.40). Catalysed by pyruvate kinase: pyk.
(S)-Lactate <=> Pyruvate. (S)-Lactate + NAD+ <=> Pyruvate + NADH + H+ (R00703, EC 1.1.1.27). Catalysed by L-lactate dehydrogenase: BB_0087.
